One subsystem of SRR9274711.asm1 (Gibbons-Lab/2021_microbiome_course_data), a genome-scale metabolic model of an organism or community that the file does not name: 3 reactions and 2 genes.
The model file names no subsystems; reactions are grouped by the subsystem or pathway that their identifiers have in BiGG, VMH, KEGG or MetaCyc, so a group may be only a fragment of its pathway.

- D-Galactose 6-phosphate <-> D-Tagatose 6-phosphate in the cytosol. Galactose-6-phosphate isomerase, no gene assigned.
- Alpha-D-Galactose 1-phosphate + H+ + UTP <-> Diphosphate + UDPgalactose in the cytosol. Galactose 1 phosphate uridylyltransferase (EC 2.7.7.10, 2.7.7.64), encoded by k141_22_6.
- H2O + Raffinose -> D-Galactose + Sucrose in the cytosol. Raffinose galactohydrolase (EC 3.2.1.22), encoded by k141_23_7.

Subsystem: Galactose metabolism